GapfilledCSC031 (pnnl-predictive-phenomics/concerto): Pentose phosphate pathway
Organism: an organism or community that the file does not name
11 reactions and 11 genes.
The model file names no subsystems; reactions are grouped by the subsystem or pathway that their identifiers have in BiGG, VMH, KEGG or MetaCyc, so a group may be only a fragment of its pathway.

1. 2-dehydro-3-deoxy-phosphogluconate aldolase, EC 4.1.2.14, 4.1.2.55
   2-Dehydro-3-deoxy-D-gluconate 6-phosphate -> Glyceraldehyde 3-phosphate + Pyruvate  (cytosol)
   Genes: LFNDFJ_01690 or LFNDFJ_15305

2. Transaldolase, EC 2.2.1.2
   Glyceraldehyde 3-phosphate + Sedoheptulose 7-phosphate <-> D-Erythrose 4-phosphate + D-Fructose 6-phosphate  (cytosol)
   Genes: LFNDFJ_02885

3. Sedoheptulose 1,7-bisphosphate D-glyceraldehyde-3-phosphate-lyase, EC 4.1.2.13
   Sedoheptulose 1,7-bisphosphate <-> Dihydroxyacetone phosphate + D-Erythrose 4-phosphate  (cytosol)
   Genes: LFNDFJ_12495

4. Transketolase, EC 2.2.1.1
   D-Erythrose 4-phosphate + D-Xylulose 5-phosphate <-> D-Fructose 6-phosphate + Glyceraldehyde 3-phosphate  (cytosol)
   Genes: LFNDFJ_02890

5. Transketolase, EC 2.2.1.1
   Alpha-D-Ribose 5-phosphate + D-Xylulose 5-phosphate <-> Glyceraldehyde 3-phosphate + Sedoheptulose 7-phosphate  (cytosol)
   Genes: LFNDFJ_02890

6. Phosphofructokinase (s7p), EC 2.7.1.11
   ATP + Sedoheptulose 7-phosphate -> ADP + H+ + Sedoheptulose 1,7-bisphosphate  (cytosol)

7. Glucose 6-phosphate dehydrogenase, EC 1.1.1.363, 1.1.1.49
   D-Glucose 6-phosphate + NADP+ <-> 6-phospho-D-glucono-1,5-lactone + H+ + NADPH  (cytosol)
   Genes: LFNDFJ_02875

8. 6-phosphogluconolactonase, EC 3.1.1.31
   6-phospho-D-glucono-1,5-lactone + H2O -> 6-Phospho-D-gluconate + H+  (cytosol)
   Genes: LFNDFJ_02865 or LFNDFJ_07690

9. Phosphogluconate dehydrogenase, EC 1.1.1.351, 1.1.1.44
   6-Phospho-D-gluconate + NADP+ -> CO2 + NADPH + D-Ribulose 5-phosphate  (cytosol)
   Genes: LFNDFJ_00680

10. Ribulose 5-phosphate 3-epimerase, EC 5.1.3.1
   D-Ribulose 5-phosphate <-> D-Xylulose 5-phosphate  (cytosol)
   Genes: LFNDFJ_03860

11. Ribose-5-phosphate isomerase, EC 5.3.1.6
   Alpha-D-Ribose 5-phosphate <-> D-Ribulose 5-phosphate  (cytosol)
   Genes: LFNDFJ_04260

Genes: LFNDFJ_01690, LFNDFJ_15305, LFNDFJ_12495, LFNDFJ_02875, LFNDFJ_00680, LFNDFJ_02865, LFNDFJ_07690, LFNDFJ_03860, LFNDFJ_04260, LFNDFJ_02885, LFNDFJ_02890